One subsystem of Path2Models BMID000000140668, a genome-scale metabolic model of Arthrobacter aurescens (strain TC1): 27 reactions and 48 genes.
The model assigns no subsystems; reactions are grouped by the KEGG pathway of their KEGG reaction, so a group may be only a fragment of its pathway. Arrows are two-way because the pipeline did not curate directions.

1. D-fructose-1,6-bisphosphate D-glyceraldehyde-3-phosphate-lyase (glycerone-phosphate-forming), EC 4.1.2.13
   D-fructofuranose 1,6-bisphosphate(4-) <=> D-glyceraldehyde 3-phosphate + glycerone phosphate  (intracellular)
   Genes: AAur_0555 or AAur_1469 or MetaCyc_GI59_555_MONOMER
   KEGG R01068, R01070

2. D-glyceraldehyde-3-phosphate aldose-ketose-isomerase, EC 5.3.1.1
   glycerone phosphate <=> D-glyceraldehyde 3-phosphate  (intracellular)
   Genes: AAur_1109 or AAur_2090 or MetaCyc_GI59_1108_MONOMER or MetaCyc_GI59_2090_MONOMER
   KEGG R01015

3. D-Fructose 1-phosphate D-glyceraldehyde-3-phosphate-lyase, EC 4.1.2.13
   D-glyceraldehyde + glycerone phosphate <=> D-fructofuranose 1-phosphate(2-)  (intracellular)
   Genes: AAur_0555 or AAur_1469 or MetaCyc_GI59_555_MONOMER
   KEGG R02568

4. Protein-N(pai)-phosphohistidine:sugar N(pai)-phosphotransferase, EC 2.7.1.69
   2 H(+) + Protein histidine + D-fructofuranose 1-phosphate(2-) <=> beta-D-fructofuranose + Protein N(pi)-phospho-L-histidine  (intracellular)
   Genes: AAur_0294 or AAur_2860
   KEGG R03232

5. Protein-N(pai)-phosphohistidine:sugar N(pai)-phosphotransferase, EC 2.7.1.69
   2 H(+) + Protein histidine + D-sorbitol-6-phosphate <=> D-mannitol + Protein N(pi)-phospho-L-histidine  (intracellular)
   Genes: AAur_3859
   KEGG R02704

6. D-Glucitol:NAD+ 2-oxidoreductase, EC 1.1.1.12, 1.1.1.14, 1.1.1.15, 1.1.1.9
   H(+) + NADH(2-) + beta-D-fructofuranose <=> D-glucitol + NAD(+)  (intracellular)
   Genes: AAur_2421
   KEGG R00875

7. D-Mannitol-1-phosphate:NAD+ 5-oxidoreductase, EC 1.1.1.140, 1.1.1.17
   H(+) + NADH(2-) + beta-D-fructofuranose 6-phosphate(2-) <=> NAD(+) + D-sorbitol-6-phosphate  (intracellular)
   Genes: AAur_3858
   KEGG R00758, R02703

8. alpha-D-Glucose aldose-ketose-isomerase, EC 5.3.1.5
   alpha-D-glucose <=> beta-D-fructofuranose  (intracellular)
   Genes: AAur_3706
   KEGG R00878

9. D-Fructose 2-phosphate phosphatase, EC 3.1.3.-
   H2O + beta-D-fructofuranose 2-phosphate(2-) <=> beta-D-fructofuranose + phosphate  (intracellular)
   Genes: AAur_0798
   KEGG R00872

10. ATP:D-fructose 6-phosphotransferase, EC 2.7.1.1, 2.7.1.4
   H(+) + ADP + beta-D-fructofuranose 6-phosphate(2-) <=> beta-D-fructofuranose + ATP  (intracellular)
   Genes: AAur_0061 or AAur_0414 or AAur_0694 or AAur_1960 or AAur_pTC20246
   KEGG R00760, R00867

11. ATP:D-fructose 1-phosphotransferase, EC 2.7.1.3
   H(+) + ADP + D-fructofuranose 1-phosphate(2-) <=> beta-D-fructofuranose + ATP  (intracellular)
   Genes: AAur_0294 or AAur_2860
   KEGG R00866

12. ATP:D-fructose-1-phosphate 6-phosphotransferase, EC 2.7.1.56
   H(+) + D-fructofuranose 1,6-bisphosphate(4-) + ADP <=> ATP + D-fructofuranose 1-phosphate(2-)  (intracellular)
   Genes: AAur_0295 or AAur_0349 or AAur_0862 or MetaCyc_GI59_295_MONOMER or MetaCyc_GI59_349_MONOMER or MetaCyc_GI59_862_MONOMER
   KEGG R02071

13. L-Rhamnulose-1-phosphate lactaldehyde-lyase, EC 4.1.2.19
   (S)-lactaldehyde + glycerone phosphate <=> L-rhamnulose 1-phosphate(2-)  (intracellular)
   Genes: AAur_3716
   KEGG R02263

14. ATP:L-rhamnulose 1-phosphotransferase, EC 2.7.1.5
   H(+) + L-rhamnulose 1-phosphate(2-) + ADP <=> L-rhamnulose + ATP  (intracellular)
   Genes: AAur_3717 or MetaCyc_GI59_3716_MONOMER
   KEGG R03014

15. L-Rhamnose ketol-isomerase, EC 5.3.1.14
   L-rhamnulose <=> L-rhamnopyranose  (intracellular)
   Genes: AAur_3715 or MetaCyc_GI59_3714_MONOMER
   KEGG R02437

16. R02438
   L-rhamnofuranose <=> L-rhamnopyranose  (intracellular)
   KEGG R02438

17. ATP:D-fructose-6-phosphate 1-phosphotransferase, EC 2.7.1.11
   H(+) + D-fructofuranose 1,6-bisphosphate(4-) + ADP <=> ATP + beta-D-fructofuranose 6-phosphate(2-)  (intracellular)
   Genes: AAur_2976 or AAur_1302 or MetaCyc_GI59_2975_MONOMER
   KEGG R00756, R04779

18. D-Fructose-1,6-bisphosphate 1-phosphohydrolase, EC 3.1.3.11
   H2O + D-fructofuranose 1,6-bisphosphate(4-) <=> beta-D-fructofuranose 6-phosphate(2-) + phosphate  (intracellular)
   Genes: AAur_1302 or AAur_2976 or MetaCyc_GI59_1302_MONOMER
   KEGG R00762, R04780

19. D-mannose-6-phosphate aldose-ketose-isomerase, EC 5.3.1.8
   beta-D-fructofuranose 6-phosphate(2-) <=> D-mannopyranose 6-phosphate(2-)  (intracellular)
   Genes: AAur_1304 or MetaCyc_GI59_1304_MONOMER
   KEGG R00772, R01819

20. D-mannose 6-phosphate 1,6-phosphomutase, EC 5.4.2.8
   alpha-D-mannose 1-phosphate(2-) <=> D-mannopyranose 6-phosphate(2-)  (intracellular)
   Genes: AAur_0836 or AAur_1400 or MetaCyc_GI59_836_MONOMER or MetaCyc_GI59_1400_MONOMER
   KEGG R01818

21. diphosphate:D-fructose-6-phosphate 1-phosphotransferase, EC 2.7.1.90
   H(+) + D-fructofuranose 1,6-bisphosphate(4-) + phosphate <=> diphosphate(3-) + beta-D-fructofuranose 6-phosphate(2-)  (intracellular)
   Genes: AAur_1302 or AAur_2976
   KEGG R00764, R02073

22. GTP:alpha-D-mannose-1-phosphate guanylyltransferase, EC 2.7.7.13
   H(+) + GTP + alpha-D-mannose 1-phosphate(2-) <=> diphosphate(3-) + GDP-alpha-D-mannose  (intracellular)
   Genes: AAur_1248 or MetaCyc_GI59_1248_MONOMER
   KEGG R00885

23. GDPmannose:mannan 1,4-beta-D-mannosyltransferase, EC 2.4.1.-
   GDP(2-) + 1,4-beta-D-Mannan <=> 1,4-beta-D-Mannan + GDP-alpha-D-mannose  (intracellular)
   Genes: AAur_3164 or AAur_pTC20229
   KEGG R00890, R06213

24. GDP-mannose 4,6-hydro-lyase (GDP-4-dehydro-6-deoxy-D-mannose-forming), EC 4.2.1.47
   H2O + GDP-4-dehydro-6-deoxy-alpha-D-mannose(2-) <=> GDP-alpha-D-mannose  (intracellular)
   Genes: AAur_4113 or MetaCyc_GI59_4112_MONOMER
   KEGG R00888

25. R00887, EC 2.4.1.-
   mannan + GDP-alpha-D-mannose <=> mannan + GDP(2-)  (intracellular)
   Genes: AAur_3164 or AAur_pTC20229
   KEGG R00887

26. GDP:D-mannose-1-phosphate guanylyltransferase, EC 2.7.7.22
   H(+) + GDP-alpha-D-mannose + phosphate <=> H(+) + GDP(2-) + alpha-D-mannose 1-phosphate(2-)  (intracellular)
   Genes: AAur_1248 or MetaCyc_GI59_1248_MONOMER
   KEGG R00883

27. GDP-L-fucose:NADP+ 4-oxidoreductase (3,5-epimerizing), EC 1.1.1.271
   H(+) + GDP-4-dehydro-6-deoxy-alpha-D-mannose(2-) + NADPH <=> GDP-beta-L-fucose(2-) + NADP(+)  (intracellular)
   Genes: AAur_4112 or MetaCyc_GI59_4111_MONOMER
   KEGG R05692

Subsystem: Fructose and mannose metabolism